Peptidoglycan biosynthesis in Kineococcus radiotolerans SRS30216 = ATCC BAA-149
Subsystem of KBase model GCF_000017305.1, a genome-scale metabolic model of Kineococcus radiotolerans SRS30216 = ATCC BAA-149. It holds 7 reactions and 6 genes.
The model file names no subsystems; reactions are grouped by the subsystem or pathway that their identifiers have in BiGG, VMH, KEGG or MetaCyc, so a group may be only a fragment of its pathway.

1. Undecaprenyl-diphosphate phosphohydrolase, EC 3.6.1.27
   H2O + Bactoprenyl diphosphate → Phosphate + 2 H+ + Undecaprenylphosphate  (cytosol)
   Genes: KRAD_RS01975

2. UDPMurAc(oyl-L-Ala-D-gamma-Glu-L-Lys-D-Ala-D-Ala):undecaprenyl-phosphate phospho-N-acetylmuramoyl-pentapeptide-transferase, EC 2.7.8.13
   Undecaprenylphosphate + UDPMurAc(oyl-L-Ala-D-gamma-Glu-L-Lys-D-Ala-D-Ala) ⇌ UMP + MurAc(oyl-L-Ala-D-gamma-Glu-L-Lys-D-Ala-D-Ala)-diphospho- undecaprenol  (cytosol)
   Genes: KRAD_RS17985

3. UDP-N-acetylmuramoyl-L-alanyl-gamma-D-glutamyl-meso-2,6-diaminopimeloyl-D-alanyl-D-alanine:undecaprenyl-phosphate phospho-N-acetylmuramoyl-pentapeptide-transferase, EC 2.7.8.13
   Undecaprenylphosphate + UDP-N-acetylmuramoyl-L-alanyl-D-glutamyl-6-carboxy-L-lysyl-D-alanyl- D-alanine ⇌ UMP + Undecaprenyl-diphospho-N-acetylmuramoyl-L-alanyl-D-glutamyl-meso-2-6-diaminopimeloyl-D-alanyl-D-alanine  (cytosol)
   Genes: KRAD_RS17985

4. UDP-N-acetyl-D-glucosamine:undecaprenyl-diphospho-N-acetylmuramoyl-L-alanyl-gamma-D-glutamyl-meso-2,6-diaminopimeloyl-D-alanyl-D-alanine 4-beta-N-acetylglucosaminlytransferase, EC 2.4.1.227
   UDP-N-acetylglucosamine + Undecaprenyl-diphospho-N-acetylmuramoyl-L-alanyl-D-glutamyl-meso-2-6-diaminopimeloyl-D-alanyl-D-alanine ⇌ UDP + Undecaprenyl-diphospho-N-acetylmuramoyl--N-acetylglucosamine-L-ala-D-glu-meso-2-6-diaminopimeloyl-D-ala-D-ala  (cytosol)
   Genes: KRAD_RS18000 and KRAD_RS15605

5. Undecaprenyl-diphospho-N-acetylmuramoyl-(N-acetylglucosamine)-, EC 6.3.1.2
   ATP + NH3 + Undecaprenyl-diphospho-N-acetylmuramoyl--N-acetylglucosamine-L-ala-D-glu-meso-2-6-diaminopimeloyl-D-ala-D-ala → ADP + Phosphate + H+ + Undecaprenyl-diphospho-N-acetylmuramoyl-(N-acetylglucosamine)-L-alanyl-D-glutaminyl-meso-2,6-diaminopimeloyl-D-alanyl-D-alanine  (cytosol)
   Genes: KRAD_RS17515 and KRAD_RS17540

6. UDP-N-acetyl-D-glucosamine:N-acetyl-alpha-D-muramyl(oyl-L-Ala-gamma-D-Glu-L-Lys-D-Ala-D-Ala)-diphosphoundecaprenol 4-beta-N-acetylglucosaminlytransferase, EC 2.4.1.227
   UDP-N-acetylglucosamine + MurAc(oyl-L-Ala-D-gamma-Glu-L-Lys-D-Ala-D-Ala)-diphospho- undecaprenol ⇌ UDP + Undecaprenyl-diphospho-N-acetylmuramoyl-(N-acetylglucosamine)-L-alanyl-gamma-D-glutamyl-L-lysyl-D-alanyl-D-alanine  (cytosol)
   Genes: KRAD_RS18000 and KRAD_RS15605

7. Undecaprenyl-diphospho-N-acetylmuramoyl-(N-acetylglucosamine)-L-alanyl-gamma-D-glutamyl-L-lysyl-D-alanyl-D-alanine:ammonia ligase (ADP-forming), EC 6.3.5.-
   ATP + NH3 + Undecaprenyl-diphospho-N-acetylmuramoyl-(N-acetylglucosamine)-L-alanyl-gamma-D-glutamyl-L-lysyl-D-alanyl-D-alanine → ADP + Phosphate + H+ + Undecaprenyl-diphospho-N-acetylmuramoyl-(N-acetylglucosamine)-L-alanyl-D-isoglutaminyl-L-lysyl-D-alanyl-D-alanine  (cytosol)
   Genes: KRAD_RS17540 and KRAD_RS17515